acAMD-5 (celawson87/reverseEcology): D-Glutamine and D-glutamate metabolism
Organism: an organism or community that the file does not name
3 reactions and 3 genes.
The model file names no subsystems; reactions are grouped by the subsystem or pathway that their identifiers have in BiGG, VMH, KEGG or MetaCyc, so a group may be only a fragment of its pathway.

1. L-Glutamate racemase, EC 5.1.1.3
   L-Glutamate ⇌ D-Glutamate  (cytosol)
   Genes: acAMD-5_CDS_679

2. UDP-N-acetylmuramoyl-L-alanine:D-glutamate ligase(ADP-forming), EC 6.3.2.9
   ATP + D-Glutamate + UDP-N-acetylmuramoyl-L-alanine → ADP + Phosphate + H+ + UDP-N-acetylmuramoyl-L-alanyl-D-glutamate  (cytosol)
   Genes: acAMD-5_CDS_225

3. UDP-N-acetylmuramate:L-alanine ligase (ADP-forming), EC 6.3.2.8
   ATP + L-Alanine + UDP-MurNAc → ADP + Phosphate + H+ + UDP-N-acetylmuramoyl-L-alanine  (cytosol)
   Genes: acAMD-5_CDS_229